iDK1463 (sys-bio/antimony): Pyruvate metabolism
Organism: an organism or community that the file does not name
12 reactions and 24 genes.
The model file names no subsystems; reactions are grouped by the subsystem or pathway that their identifiers have in BiGG, VMH, KEGG or MetaCyc, so a group may be only a fragment of its pathway.

- Acetate + ATP + CoA → AMP + Acetyl-CoA + Diphosphate in the cytosol. Acetyl-CoA synthetase (EC 6.2.1.1), encoded by acs.
- Acetaldehyde + NAD+ + CoA ⇌ NADH + Acetyl-CoA + H+ in the cytosol. Acetaldehyde dehydrogenase (acetylating) (EC 1.2.1.10), encoded by adhE.
- Acetyl-CoA + Phosphate ⇌ Acetyl phosphate + CoA in the cytosol. Phosphotransacetylase (EC 2.3.1.8), encoded by pta or eutD.
- Acetate + ATP ⇌ Acetyl phosphate + ADP in the cytosol. Acetate kinase (EC 2.7.2.15, 2.7.2.1), encoded by ackA or tdcD.
- 2 Flavodoxin semi oxidized + CoA + Pyruvate ⇌ 2 Flavodoxin reduced + Acetyl-CoA + CO2 + H+ in the cytosol. Pyruvate synthase, encoded by (pfo and fldA) or (pfo and fldB).
- Ethanol + NAD+ ⇌ Acetaldehyde + H+ + NADH in the cytosol. Alcohol dehydrogenase (ethanol) (EC 1.1.1.71, 1.1.1.1), encoded by adhE or adhP.
- D-Lactate + NAD+ ⇌ H+ + NADH + Pyruvate in the cytosol. D-lactate dehydrogenase (EC 1.1.1.28), encoded by ldhA.
- CoA + Pyruvate → Acetyl-CoA + Formate in the cytosol. Pyruvate formate lyase (EC 2.3.1.54), encoded by (pflA and tdcE) or (pflD and pflC).
- Formate + H+ → CO2 + Hydrogen in the cytosol. Formate-hydrogen lyase, encoded by fdhF and hycD and hycC and hycB and hycF and hycE and hycG. Closed in the default model.
- CoA + Flavodoxin (oxidized) - obsolete + H+ + Pyruvate → Acetyl-CoA + CO2 + Flavodoxin (reduced) - obsolete in the cytosol. Pyruvate flavodoxin oxidoreductase (EC 1.2.7.-, 1.2.7.1), encoded by (fldA and pfo) or (fldB and pfo).
- FAD + L-Malate → FADH2 + Oxaloacetate in the cytosol. (S)-Malate:(acceptor) oxidoreductase (EC 1.1.5.4), encoded by mqo.
- H+ + Oxaloacetate → CO2 + Pyruvate in the cytosol. Oxaloacetate decarboxylase (EC 4.1.1.3, 1.1.1.38, 1.1.1.40), encoded by eda.